AGORA2 Staphylococcus hominis SK119: Purine catabolism
Organism: Staphylococcus hominis SK119
13 reactions and 14 genes.

1. 5aizc decarboxylase (5AIZCDC), EC 4.1.1.21
   5-amino-1-(5-phospho-D-ribosyl)imidazole-4-carboxylate + H+ -> 5-amino-1-(5-phospho-D-ribosyl)imidazole + CO2  (cytosol)
   Genes: (STAHO0001_RS01370 and STAHO0001_RS01375) or STAHO0001_RS01375 or STAHO0001_RS01370
   MetaNetX MNXR81638

2. 5-Hydroxyisourate amidohydrolase (5HISAH)
   5-Hydroxyisourate + H2O <-> 5-Hydroxy-2-oxo-4-ureido-2,5-dihydro-1H-imidazole-5-carboxylate + H+  (cytosol)
   Genes: WP_002448747.1 or STAHO0001_RS04570

3. Allantoate amidinohydrolase (ALLTAH), EC 3.5.3.4
   allantoate + H2O <-> (-)-Ureidoglycolate + Urea  (cytosol)
   Genes: WP_002448368.1
   MetaNetX MNXR665

4. 5-Nucleotidase (IMP) (NTD11), EC 3.1.3.5, 3.1.3.99
   H2O + IMP -> Inosine + phosphate  (cytosol)
   Genes: STAHO0001_RS05485
   Rhea 27721; KEGG R01126; MetaNetX MNXR102030

5. Purine-Nucleoside Phosphorylase (Inosine) (PUNP5), EC 2.4.2.1, 2.4.2.15
   Inosine + phosphate <-> Hypoxanthine + alpha-D-Ribose 1-phosphate  (cytosol)
   Genes: STAHO0001_RS03610 or deoD
   Rhea 27649; KEGG R01863; MetaNetX MNXR103347

6. Purine-Nucleoside Phosphorylase (Deoxyinosine) (PUNP6), EC 2.4.2.1, 2.4.2.4
   Deoxyinosine + phosphate <-> 2-Deoxy-D-ribose 1-phosphate + Hypoxanthine  (cytosol)
   Genes: STAHO0001_RS03610 or deoD
   Rhea 27753; KEGG R02748; MetaNetX MNXR103348

7. Purine-Nucleoside Phosphorylase (Deoxyadenosine) (PUNP2), EC 2.4.2.1
   2-deoxyadenosine + phosphate <-> 2-Deoxy-D-ribose 1-phosphate + Adenine  (cytosol)
   Genes: STAHO0001_RS03610 or deoD
   Rhea 27745; KEGG R02557; MetaNetX MNXR103344

8. Purine-Nucleoside Phosphorylase (Deoxyguanosine) (PUNP4), EC 2.4.2.1, 2.4.2.4
   Deoxyguanosine + phosphate <-> 2-Deoxy-D-ribose 1-phosphate + Guanine  (cytosol)
   Genes: STAHO0001_RS03610 or deoD
   Rhea 27741; KEGG R01969; MetaNetX MNXR103346

9. Purine-Nucleoside Phosphorylase (Guanosine) (PUNP3), EC 2.4.2.1, 2.4.2.15
   Guanosine + phosphate <-> Guanine + alpha-D-Ribose 1-phosphate  (cytosol)
   Genes: STAHO0001_RS03610 or deoD
   Rhea 13236; KEGG R02147; MetaNetX MNXR103345

10. Purine nucleoside:orthophosphate ribosyltransferase (PNSDOPRT)
   Nebularine + phosphate <-> Purine + alpha-D-Ribose 1-phosphate  (cytosol)
   Genes: deoD

11. Urate-3-ribonucleoside:orthophosphate D-ribosyltransferase (URNRT)
   phosphate + Urate-3-ribonucleoside <-> alpha-D-Ribose 1-phosphate + Urate  (cytosol)
   Genes: STAHO0001_RS03620 or EGX58_RS07930

12. xanthine phosphoribosyltransferase (XPPT), EC 2.4.2.22, 2.4.2.8
   5-Phospho-alpha-D-ribose 1-diphosphate + Xanthine -> Diphosphate + Xanthosine 5-phosphate  (cytosol)
   Genes: 629742.3.34.peg
   KEGG R02142; MetaNetX MNXR105243

13. Xanthine phosphoribosyltransferase, reversible (XPPTr), EC 2.4.2.22, 2.4.2.8
   Diphosphate + Xanthosine 5-phosphate <-> 5-Phospho-alpha-D-ribose 1-diphosphate + Xanthine  (cytosol)
   Genes: STAHO0001_RS10275 or (xpt or STAHO0001_RS00175)
   MetaNetX MNXR70076

Genes: STAHO0001_RS01370, STAHO0001_RS01375, WP_002448747.1, STAHO0001_RS04570, WP_002448368.1, STAHO0001_RS05485, deoD, STAHO0001_RS03610, STAHO0001_RS03620, EGX58_RS07930, 629742.3.34.peg, STAHO0001_RS10275, xpt, STAHO0001_RS00175